One subsystem of bin17.fa_assembly.RAST.mdl (vicru93/Community-scale-metabolic-modelling-in-AD), a genome-scale metabolic model of an organism or community that the file does not name: 18 reactions and 57 genes.
The model file names no subsystems; reactions are grouped by the subsystem or pathway that their identifiers have in BiGG, VMH, KEGG or MetaCyc, so a group may be only a fragment of its pathway.

1. ATP:L-aspartate 4-phosphotransferase, EC 2.7.2.4
   ATP + L-Aspartate <-> ADP + 4-Phospho-L-aspartate  (cytosol)
   Genes: bin17.fa_assembly.RAST.CDS.652_mRNA and bin17.fa_assembly.RAST.CDS.652 and bin17.fa_assembly.RAST.CDS.587_mRNA and bin17.fa_assembly.RAST.CDS.587

2. L-Aspartate-4-semialdehyde:NADP+ oxidoreductase (phosphorylating), EC 1.2.1.11
   NADPH + H+ + 4-Phospho-L-aspartate -> NADP + Phosphate + L-Aspartate4-semialdehyde  (cytosol)
   Genes: bin17.fa_assembly.RAST.CDS.1690_mRNA and bin17.fa_assembly.RAST.CDS.1690

3. ATP:(R)-glycerate 3-phosphotransferase, EC 2.7.1.31
   ATP + Glycerate -> ADP + H+ + 3-Phosphoglycerate  (cytosol)
   Genes: bin17.fa_assembly.RAST.CDS.1517 and bin17.fa_assembly.RAST.CDS.1517_mRNA

4. 3-Phospho-D-glycerate:NAD+ 2-oxidoreductase, EC 1.1.1.95
   NAD + 3-Phosphoglycerate <-> NADH + H+ + 3-Phosphonooxypyruvate  (cytosol)
   Genes: bin17.fa_assembly.RAST.CDS.476 and bin17.fa_assembly.RAST.CDS.1610_mRNA and bin17.fa_assembly.RAST.CDS.1610 and bin17.fa_assembly.RAST.CDS.476_mRNA

5. 3-Phosphoserine:2-oxoglutarate aminotransferase, EC 2.6.1.52
   2-Oxoglutarate + phosphoserine <-> L-Glutamate + 3-Phosphonooxypyruvate  (cytosol)
   Genes: bin17.fa_assembly.RAST.CDS.1419 and bin17.fa_assembly.RAST.CDS.1419_mRNA

6. Sarcosine:oxygen oxidoreductase (demethylating), EC 1.5.3.1
   H2O + O2 + Sarcosine -> H2O2 + Glycine + Formaldehyde  (cytosol)
   Genes: (bin17.fa_assembly.RAST.CDS.1005 and bin17.fa_assembly.RAST.CDS.1005_mRNA) or (bin17.fa_assembly.RAST.CDS.2021_mRNA and bin17.fa_assembly.RAST.CDS.2021)

7. 5,10-Methylenetetrahydrofolate:glycine hydroxymethyltransferase, EC 2.1.2.1
   H2O + Glycine + 5-10-Methylenetetrahydrofolate <-> L-Serine + Tetrahydrofolate  (cytosol)
   Genes: bin17.fa_assembly.RAST.CDS.1543 and bin17.fa_assembly.RAST.CDS.857 and bin17.fa_assembly.RAST.CDS.857_mRNA and bin17.fa_assembly.RAST.CDS.1543_mRNA

8. S-aminomethyldihydrolipoylprotein:(6S)-tetrahydrofolate aminomethyltransferase (ammonia-forming), EC 2.1.2.10
   Tetrahydrofolate + S-Aminomethyldihydrolipoylprotein -> NH3 + 5-10-Methylenetetrahydrofolate + Dihydrolipolprotein  (cytosol)
   Genes: bin17.fa_assembly.RAST.CDS.1414_mRNA and bin17.fa_assembly.RAST.CDS.1217 and bin17.fa_assembly.RAST.CDS.1216_mRNA and bin17.fa_assembly.RAST.CDS.1415_mRNA and bin17.fa_assembly.RAST.CDS.1414 and bin17.fa_assembly.RAST.CDS.1217_mRNA and bin17.fa_assembly.RAST.CDS.1216 and bin17.fa_assembly.RAST.CDS.1415

9. dihydrolipoylprotein:NAD+ oxidoreductase, EC 1.8.1.4
   NAD + Dihydrolipolprotein <-> NADH + H+ + Lipoylprotein  (cytosol)
   Genes: bin17.fa_assembly.RAST.CDS.232_mRNA and bin17.fa_assembly.RAST.CDS.232 and bin17.fa_assembly.RAST.CDS.1742 and bin17.fa_assembly.RAST.CDS.1742_mRNA

10. glycine:lipoylprotein oxidoreductase (decarboxylating and acceptor-aminomethylating), EC 1.4.4.2
   Glycine + H+ + Lipoylprotein -> CO2 + S-Aminomethyldihydrolipoylprotein  (cytosol)
   Genes: (bin17.fa_assembly.RAST.CDS.661 and bin17.fa_assembly.RAST.CDS.1214_mRNA and bin17.fa_assembly.RAST.CDS.1136_mRNA and bin17.fa_assembly.RAST.CDS.1214 and bin17.fa_assembly.RAST.CDS.661_mRNA and bin17.fa_assembly.RAST.CDS.1136) or (bin17.fa_assembly.RAST.CDS.1135_mRNA and bin17.fa_assembly.RAST.CDS.1413_mRNA and bin17.fa_assembly.RAST.CDS.662_mRNA and bin17.fa_assembly.RAST.CDS.662 and bin17.fa_assembly.RAST.CDS.1413 and bin17.fa_assembly.RAST.CDS.1215_mRNA and bin17.fa_assembly.RAST.CDS.1135 and bin17.fa_assembly.RAST.CDS.1215)

11. L-threonine acetaldehyde-lyase (glycine-forming), EC 4.1.2.5
   L-Threonine <-> Glycine + Acetaldehyde  (cytosol)
   Genes: bin17.fa_assembly.RAST.CDS.1384 and bin17.fa_assembly.RAST.CDS.1384_mRNA

12. L-Allothreonine acetaldehyde-lyase, EC 4.1.2.5, 4.1.2.48, 4.1.2.49
   L-Allothreonine <-> Glycine + Acetaldehyde  (cytosol)
   Genes: bin17.fa_assembly.RAST.CDS.1384 and bin17.fa_assembly.RAST.CDS.1384_mRNA

13. Acetyl-CoA:glycine C-acetyltransferase, EC 2.3.1.29
   Acetyl-CoA + Glycine -> CoA + L-2-Amino-acetoacetate  (cytosol)
   Genes: bin17.fa_assembly.RAST.CDS.1962 and bin17.fa_assembly.RAST.CDS.1962_mRNA

14. L-Threonine:NAD+ oxidoreductase, EC 1.1.1.103
   NAD + L-Threonine <-> NADH + H+ + L-2-Amino-acetoacetate  (cytosol)
   Genes: bin17.fa_assembly.RAST.CDS.1963

15. Succinyl-CoA:glycine C-succinyl-transferase(decarboxylating), EC 2.3.1.37
   Glycine + H+ + Succinyl-CoA -> CoA + CO2 + 5-Aminolevulinate  (cytosol)

16. O-phospho-L-homoserine phosphate-lyase (adding water;L-threonine-forming), EC 4.2.99.2, 4.2.3.1
   H2O + O-Phospho-L-homoserine -> Phosphate + L-Threonine  (cytosol)
   Genes: bin17.fa_assembly.RAST.CDS.697 and bin17.fa_assembly.RAST.CDS.697_mRNA

17. L-threonine ammonia-lyase (2-oxobutanoate-forming), EC 4.3.1.19
   L-Threonine -> NH3 + 2-Oxobutyrate  (cytosol)

18. choline dehydrogenase, EC 1.1.1.1
   NAD + Choline <-> NADH + H+ + Betaine aldehyde  (cytosol)
   Genes: bin17.fa_assembly.RAST.CDS.1311_mRNA and bin17.fa_assembly.RAST.CDS.1311

Genes: bin17.fa_assembly.RAST.CDS.232_mRNA, bin17.fa_assembly.RAST.CDS.232, bin17.fa_assembly.RAST.CDS.1742, bin17.fa_assembly.RAST.CDS.1742_mRNA, bin17.fa_assembly.RAST.CDS.652_mRNA, bin17.fa_assembly.RAST.CDS.652, bin17.fa_assembly.RAST.CDS.587_mRNA, bin17.fa_assembly.RAST.CDS.587, bin17.fa_assembly.RAST.CDS.1517, bin17.fa_assembly.RAST.CDS.1517_mRNA, bin17.fa_assembly.RAST.CDS.1543, bin17.fa_assembly.RAST.CDS.857, bin17.fa_assembly.RAST.CDS.857_mRNA, bin17.fa_assembly.RAST.CDS.1543_mRNA, bin17.fa_assembly.RAST.CDS.1005, bin17.fa_assembly.RAST.CDS.1005_mRNA, bin17.fa_assembly.RAST.CDS.2021_mRNA, bin17.fa_assembly.RAST.CDS.2021, bin17.fa_assembly.RAST.CDS.1690_mRNA, bin17.fa_assembly.RAST.CDS.1690, bin17.fa_assembly.RAST.CDS.697, bin17.fa_assembly.RAST.CDS.697_mRNA, bin17.fa_assembly.RAST.CDS.661, bin17.fa_assembly.RAST.CDS.1214_mRNA, bin17.fa_assembly.RAST.CDS.1136_mRNA, bin17.fa_assembly.RAST.CDS.1214, bin17.fa_assembly.RAST.CDS.661_mRNA, bin17.fa_assembly.RAST.CDS.1136, bin17.fa_assembly.RAST.CDS.1135_mRNA, bin17.fa_assembly.RAST.CDS.1413_mRNA, bin17.fa_assembly.RAST.CDS.662_mRNA, bin17.fa_assembly.RAST.CDS.662, bin17.fa_assembly.RAST.CDS.1413, bin17.fa_assembly.RAST.CDS.1215_mRNA, bin17.fa_assembly.RAST.CDS.1135, bin17.fa_assembly.RAST.CDS.1215, bin17.fa_assembly.RAST.CDS.476, bin17.fa_assembly.RAST.CDS.1610_mRNA, bin17.fa_assembly.RAST.CDS.1610, bin17.fa_assembly.RAST.CDS.476_mRNA, bin17.fa_assembly.RAST.CDS.1414_mRNA, bin17.fa_assembly.RAST.CDS.1217, bin17.fa_assembly.RAST.CDS.1216_mRNA, bin17.fa_assembly.RAST.CDS.1415_mRNA, bin17.fa_assembly.RAST.CDS.1414, bin17.fa_assembly.RAST.CDS.1217_mRNA, bin17.fa_assembly.RAST.CDS.1216, bin17.fa_assembly.RAST.CDS.1415, bin17.fa_assembly.RAST.CDS.1963, bin17.fa_assembly.RAST.CDS.1384, bin17.fa_assembly.RAST.CDS.1384_mRNA, bin17.fa_assembly.RAST.CDS.1311_mRNA, bin17.fa_assembly.RAST.CDS.1311, bin17.fa_assembly.RAST.CDS.1962, bin17.fa_assembly.RAST.CDS.1962_mRNA, bin17.fa_assembly.RAST.CDS.1419, bin17.fa_assembly.RAST.CDS.1419_mRNA

Subsystem: Glycine, serine and threonine metabolism